MetaCyc:S-adenosyl-L-methionine salvage II in an organism or community that the file does not name
Subsystem of Model Exported from COBRA Toolbox (emilpaulitz/PCM), a genome-scale metabolic model of an organism or community that the file does not name. It holds 3 reactions and 1 gene.

1. S-adenosyl-L-homocysteine hydrolase (R00192), EC 3.13.2.1
   H2O, water + Adenosylhomocysteine + 0.447505 prot_standard -> Adenosine + Homocysteine  (chloroplast)
   Rhea 21708, 21709; KEGG R00192; MetaNetX MNXR190611
   Note: Evidence and GPR from Uniprot or BRENDA

2. 5-Methyltetrahydropteroyltri-L-glutamate:L-homocysteine S-methyltransferase (R04405), EC 2.1.1.14
   5-Methyltetrahydropteroyltri-L-glutamate + Homocysteine + 35.1491 prot_G01289 -> L-Methionine + Tetrahydropteroyltri-L-glutamate  (chloroplast)
   Genes: ATSus_1_5G28400
   Rhea 21196, 21197; KEGG R04405; MetaNetX MNXR145603

3. ATP:L-methionine S-adenosyltransferase (R00177), EC 2.5.1.6
   H2O, water + Adenosine 5-triphosphate + L-Methionine + 0.447505 prot_standard -> Orthophosphate + Diphosphate, Pyrophosphate + S-Adenosylmethionine  (chloroplast)
   Rhea 21080, 21081; KEGG R00177; MetaNetX MNXR198486
   Note: Evidence and GPR from Uniprot or BRENDA